Tryptophan metabolism in Staphylococcus pseudintermedius
Subsystem of 283734.2283 (emmamglass/PATHGENN), a genome-scale metabolic model of Staphylococcus pseudintermedius. It holds 14 reactions and 16 genes.
The model file names no subsystems; reactions are grouped by the subsystem or pathway that their identifiers have in BiGG, VMH, KEGG or MetaCyc, so a group may be only a fragment of its pathway.
The model names genes by KEGG entries, such as ssd:SPSINT_2083. These are probably homologs, not this organism's own genes.

1. 5-Hydroxyindoleacetaldehyde:NAD+ oxidoreductase (rxn33432_c), EC 1.2.1.3
   5-Hydroxyindoleacetaldehyde + H2O + NAD <=> 5-Hydroxyindoleacetate + NADH + 2 H+  (cytosol)
   Genes: ssd:SPSINT_2083 or ssd:SPSINT_1673 or ssd:SPSINT_1785 or sld:T261_0279

2. Aromatic-L-amino-acid decarboxylase (rxn32690_c), EC 4.1.1.105, 4.1.1.28
   L-Tryptophan + H+ => Tryptamine + CO2  (cytosol)
   Genes: sdp:NCTC12225_00163

3. 5-Hydroxykynurenamine decarboxy-lyase (rxn03360_c), EC 4.1.1.28
   5-Hydroxykynurenine + H+ => 5-Hydroxykynurenamine + CO2  (cytosol)
   Genes: sdp:NCTC12225_00163

4. 5-Hydroxy-L-tryptophan decarboxy-lyase (rxn01948_c), EC 4.1.1.28
   5-Hydroxy-L-tryptophan + H+ => Serotonin + CO2  (cytosol)
   Genes: sdp:NCTC12225_00163

5. Acetyl-CoA:aralkylamine N-acetyltransferase (rxn02084_c), EC 2.3.1.87
   Acetyl-CoA + Serotonin => N-Acetylserotonin + CoA + H+  (cytosol)
   Genes: pdh:B9T62_22365

6. Indolepyruvate Decarboxylase (rxn18925_c), EC 4.1.1.43, 4.1.1.74
   Indolepyruvate + H+ <=> CO2 + Indoleacetaldehyde  (cytosol)
   Genes: slz:B5P37_04325

7. Indole-3-acetaldehyde:NAD+ oxidoreductase (rxn31901_c), EC 1.2.1.3
   Indoleacetaldehyde + H2O + NAD <=> Indoleacetate + NADH + 2 H+  (cytosol)
   Genes: ssd:SPSINT_2083 or ssd:SPSINT_1673 or ssd:SPSINT_1785 or sld:T261_0279

8. 2-Oxoadipate Dehydrogenase Complex (rxn33618_c), EC 1.2.4.2, 1.8.1.4, 2.3.1.61
   NAD + CoA + 2-Oxoadipate <=> Glutaryl-CoA + NADH + CO2  (cytosol)
   Genes: ssd:SPSINT_1126

9. Indole Acetamide Hydrolase (rxn38702_c), EC 3.5.1.4
   Indole-3-acetamide + H2O => NH3 + Indoleacetate  (cytosol)
   Genes: ssd:SPSINT_2333 or lagg:B0E33_10030 or vei:Veis_0353

10. 3-Hydroxy-L-kynurenine hydrolase (rxn01930_c), EC 3.7.1.3
   3-Hydroxy-L-kynurenine + H2O => L-Alanine + H+ + 3-Hydroxyanthranilate  (cytosol)
   Genes: sxi:SXIM_28820

11. Hydorogen-peroxide:hydrogen-peroxide oxidoreductase (rxn11962_c), EC 1.11.1.21, 1.11.1.6
   2 3-Hydroxyanthranilate + 4 O2 => 2 O2- + Cinnavalininate + 2 H2O2 + 2 H+  (cytosol)
   Genes: rsa:RSal33209_0845 or ssd:SPSINT_2321 or ssd:SPSINT_0038

12. L-Kynurenine hydrolase (rxn00728_c), EC 3.7.1.3
   L-Kynurenine + H2O => L-Alanine + H+ + Anthranilate  (cytosol)
   Genes: sxi:SXIM_28820

13. Formylkynurenine hydrolase (rxn02767_c), EC 3.7.1.3
   N-Formylkynurenine + H2O => Formylanthranilate + L-Alanine + H+  (cytosol)
   Genes: sxi:SXIM_28820

14. 2-Aminomuconate Aminohydrolase (rxn02743_c), EC 3.5.99.5
   o-Aminomuconate + H2O => NH3 + 4-Oxalocrotonate  (cytosol)
   Genes: mmai:sS8_3505